Oscillatoria-nigro-viridis (paromita98/RECONSTRUCTION-OF-GENOME-SCALE-METABOLIC-MODEL): glycolate and glyoxylate degradation I
Organism: an organism or community that the file does not name
4 reactions and 4 genes.

1. Glycolate oxidase (rxn08655_c0), EC 1.1.99.14
   Glycolate + Ubiquinone-8 -> Glyoxalate + Ubiquinol-8  (cytosol)
   Genes: NC_019729_1_5627731_5629074 and NC_019729_1_765682_764438

2. glyoxylate carboxy-lyase (dimerizing; tartronate-semialdehyde-forming) (rxn00010_c0), EC 4.1.1.47
   H+ + 2 Glyoxalate -> CO2 + Tartronate semialdehyde  (cytosol)
   Genes: NC_019729_1_1106885_1108567 or NC_019729_1_151868_150264

3. Glycolate:(FAD) 2-oxidoreductase (rxn11933_c0), EC 1.1.99.14
   H+ + FAD + Glycolate -> Glyoxalate + FADH2  (cytosol)
   Genes: NC_019729_1_5627731_5629074 and NC_019729_1_765682_764438

4. Glycolate dehydrogenase (NAD) (rxn34300_c0), EC 1.1.99.14
   NAD + Glycolate -> H+ + Glyoxalate + NADH  (cytosol)
   Genes: NC_019729_1_5627731_5629074 and NC_019729_1_765682_764438